Pyrimidine catabolism in Blautia torques ERR2221189
Subsystem of AGORA2 Blautia torques ERR2221189, a genome-scale metabolic model of Blautia torques ERR2221189, version 2.01. It holds 8 reactions and 6 genes.

reaction | equation | compartment | EC | gene rule | PMID
CYTD: Cytidine Deaminase | Cytidine + H2O + H+ -> Ammonium + Uridine | cytosol | 3.5.4.5 | ERR2221189.contigs.RAST.CDS.2251 | -
PYNP2r: Pyrimidine-Nucleoside Phosphorylase (Uracil) | phosphate + Uridine <-> alpha-D-Ribose 1-phosphate + uracil | cytosol | 2.4.2.2, 2.4.2.3 | ERR2221189.contigs.RAST.CDS.1146 | -
DCMPDA: DCMP Deaminase | dCMP + H2O + H+ <-> dUMP + Ammonium | cytosol | 3.5.4.12 | ERR2221189.contigs.RAST.CDS.273 | -
DCYTD: Deoxycytidine Deaminase | Deoxycytidine + H2O + H+ -> Deoxyuridine + Ammonium | cytosol | 3.5.4.5 | ERR2221189.contigs.RAST.CDS.2251 | -
DHPM1: Dihydropyrimidinase (5, 6-Dihydrouracil) | 5,6-dihydrouracil + H2O -> N-carbamoyl-beta-alaninate + H+ | cytosol | 3.5.2.2 | ERR2221189.contigs.RAST.CDS.2228 | -
DHPM2: Dihydropyrimidinase (Dihydrothymine) | 5,6-dihydrothymine + H2O -> 3-Ureidoisobutyrate + H+ | cytosol | 3.5.2.2 | ERR2221189.contigs.RAST.CDS.2228 | -
DUTPDP: DUTP Diphosphatase | dUTP + H2O -> dUMP + H+ + Diphosphate | cytosol | 3.6.1.-, 3.6.1.23, 3.6.1.9 | ERR2221189.contigs.RAST.CDS.30 | -
UP4GH: P1,P4-Bis(5-nucleosyl)-tetraphosphate nucleotidohydrolase | H2O + P1,P4-Bis(5-uridyl) tetraphosphate; UppppU <-> 2 H+ + UMP + UTP | cytosol | 3.6.1.17 | ERR2221189.contigs.RAST.CDS.1755 | -

Genes: ERR2221189.contigs.RAST.CDS.2251, ERR2221189.contigs.RAST.CDS.273, ERR2221189.contigs.RAST.CDS.2228, ERR2221189.contigs.RAST.CDS.30, ERR2221189.contigs.RAST.CDS.1146, ERR2221189.contigs.RAST.CDS.1755